SRR9274778.asm1 (Gibbons-Lab/2021_microbiome_course_data): Transport of unknown mechanism
Organism: an organism or community that the file does not name
5 reactions and 1 gene.
The model file names no subsystems; reactions are grouped by the subsystem or pathway that their identifiers have in BiGG, VMH, KEGG or MetaCyc, so a group may be only a fragment of its pathway.

1. Release of biotin across the basolatral membrane
   Biotin [cytosol] <-> Biotin [extracellular space]

2. DHPt
   4,5-dihydroxy-2,3-pentanedione [cytosol] -> 4,5-dihydroxy-2,3-pentanedione [extracellular space]

3. HAMt
   Hydroxylamine [extracellular space] -> Hydroxylamine [cytosol]

4. IBTOLt
   Isobutanol [cytosol] -> Isobutanol [extracellular space]

5. Inorganic phosphate exchange, diffusion
   Phosphate [cytosol] -> Phosphate [extracellular space]
   Genes: k141_194_92